One subsystem of Skeletal Muscle ['T3(81438)'] (ACabbia/tissueModels-distance), a genome-scale metabolic model of an organism or community that the file does not name: 7 reactions and 4 genes.
The model file names no subsystems; reactions are grouped by the subsystem or pathway that their identifiers have in BiGG, VMH, KEGG or MetaCyc, so a group may be only a fragment of its pathway.

reaction | equation | compartment | EC | gene rule | PMID
arabinose reductase | L-arabinose + H+ + NADPH(4-) → L-arabinitol + NADP(3-) | cytoplasm | 1.1.1.2, 1.1.1.21 | HGNC:380 or HGNC:381 or HGNC:389 | -
L-arabinitol 4-dehydrogenase | L-arabinitol + NAD(1-) ⇌ H+ + NADH(2-) + L-xylulose | cytoplasm | 1.1.1.12 | - | -
L-gulonate 3-dehydrogenase | L-gulonate + NAD(1-) ⇌ 3-dehydro-L-gulonate + H+ + NADH(2-) | cytoplasm | 1.1.1.45 | - | -
dehydro-L-gulonate decarboxylase | 3-dehydro-L-gulonate + H+ ⇌ CO2 + L-xylulose | cytoplasm | 4.1.1.34 | - | -
xylulose reductase | H+ + NADPH(4-) + L-xylulose ⇌ NADP(3-) + xylitol | cytoplasm | 1.1.1.10 | HGNC:18985 | -
gulonate dehydrogenase, endoplasmic reticulum | D-glucuronate + H+ + NADPH(4-) ⇌ L-gulonate + NADP(3-) | endoplasmic reticulum | 1.1.1.19, 1.1.1.2 | - | -
UDPglucuronate uridine-diphosphohydrolase | H2O + UDP-alpha-D-glucuronate(3-) → D-glucuronate + H+ + UDP(3-) | cytoplasm | 2.4.1.17, 3.2.1 | - | -

Subsystem: Pentose and glucuronate interconversions